One subsystem of myb71 (jotech/gapseq), a genome-scale metabolic model of an organism or community that the file does not name: 7 reactions and 6 genes.

reaction | equation | compartment | EC | gene rule | PMID
N,N-Dimethylglycine:oxygen oxidoreductase (demethylating) | H2O + O2 + Dimethylglycine → H2O2 + Formaldehyde + Sarcosine | cytosol | 1.5.3.10 | MYb71_1_1653 | -
2-iminopropanoate deaminase | H2O + 2-iminiopropanoate → Pyruvate + NH3 | cytosol | 3.5.99.10 | - | -
L-serine ammonia-lyase | L-Serine → Pyruvate + NH3 | cytosol | 4.3.1.17 | MYb71_1_1702 or MYb71_2_1411 | -
L-Serine hydro-lyase (deaminating) | L-Serine ⇌ H2O + Dehydroalanine | cytosol | 4.3.1.17 | MYb71_1_1702 or MYb71_2_1411 | -
2-Aminoacrylate aminohydrolase | H2O + Dehydroalanine → Pyruvate + NH3 | cytosol | 4.3.1.17 | MYb71_1_1702 or MYb71_2_1411 | -
5,10-Methylenetetrahydrofolate:glycine hydroxymethyltransferase | H2O + Glycine + 5-10-Methylenetetrahydrofolate ⇌ L-Serine + Tetrahydrofolate | cytosol | 2.1.2.1 | MYb71_1_855 or MYb71_3_148 or MYb71_3_83 | -
5,10-methylenetetrahydromethanopterin:glycine hydroxymethyltransferase | L-Serine + H4MPT → H2O + Glycine + 5,10-Methylenetetrahydromethanopterin | cytosol | 2.1.2.1 | MYb71_1_855 or MYb71_3_148 or MYb71_3_83 | - Closed in the default model.

Genes: MYb71_1_1702, MYb71_2_1411, MYb71_1_855, MYb71_3_148, MYb71_3_83, MYb71_1_1653

Subsystem: glycine betaine degradation I